One subsystem of 2104.464 (emmamglass/PATHGENN), a genome-scale metabolic model of Mycoplasmoides pneumoniae: 3 reactions and 3 genes.
The model file names no subsystems; reactions are grouped by the subsystem or pathway that their identifiers have in BiGG, VMH, KEGG or MetaCyc, so a group may be only a fragment of its pathway.
Gene identifiers with a prefix, such as mpn:MPN303, appear to be sequence matches in KEGG and can belong to other species.

- (R)-S-Lactoylglutathione + H2O <=> GSH + D-Lactate + H+ in the cytosol. Glyoxalase Ii (EC 3.1.2.6), encoded by haxi:HAALTHF_35130n.
- NTP + Pyruvate <=> NDP + Phosphoenolpyruvate + H+ in the cytosol. NTP:pyruvate O2-phosphotransferase (EC 2.7.1.40), encoded by mpn:MPN303.
- 2-Oxopropanal + H2O => H+ + D-Lactate in the cytosol. (R)-Lactate Hydro-Lyase (EC 4.2.1.130), encoded by cbra:A6J81_03355.

Subsystem: Pyruvate metabolism